1283.980 (emmamglass/PATHGENN), a genome-scale metabolic model of Staphylococcus haemolyticus: subsystems with one or two reactions
The model file names no subsystems; reactions are grouped by the subsystem or pathway that their identifiers have in BiGG, VMH, KEGG or MetaCyc, so a group may be only a fragment of its pathway.
The model names genes by KEGG entries, such as sgy:Sgly_1598. These are probably homologs, not this organism's own genes.

superpathway of (Kdo)2-lipid A biosynthesis
1. D-Arabinose-5-Phosphate Aldose-Ketose-Isomerase (rxn32044_c), EC 5.3.1.13
   D-Ribulose5-phosphate <=> D-Arabinose5-phosphate  (cytosol)
   Genes: sgy:Sgly_1598 or salt:AO058_08030

Phenylpropanoid biosynthesis
1. Beta-D-Glucosyl-2-Coumarinate Glucohydrolase (rxn33569_c), EC 3.2.1.21
   beta-D-Glucosyl-2-coumarinate + H2O <=> 2-Coumarinate + beta-D-Glucose  (cytosol)
   Genes: now:GBF35_11770 or mfol:DXT68_14260
2. S-Adenosyl-L-Methionine:Caffeoyl-Coa 3-O-Methyltransferase (rxn33703_c), EC 2.1.1.104
   5-Hydroxyferuloyl-CoA + S-Adenosyl-L-methionine <=> Sinapoyl-CoA + S-Adenosyl-homocysteine + H+  (cytosol)
   Genes: bce:BC4378

unsaturated, even numbered fatty acid beta-oxidation
1. Atech2 (rxn32636_c), EC 4.2.1.119, 4.2.1.17, 4.2.1.55
   3-Hydroxybutanoyl-CoA <=> H2O + Crotonyl-CoA  (cytosol)
   Genes: dex:HWD60_13890

pyruvate fermentation to acetate and lactate I
1. Pyruvate Dehydrogenase (rxn30418_c), EC 1.2.1.-, 1.2.1.M10, 1.2.4.1
   NAD + CoA + Pyruvate <=> NADH + CO2 + Acetyl-CoA  (cytosol)
   Genes: fpf:DCC35_08600 or sha:SH1859 or sha:SH1856 or shh:ShL2_00146 or sha:SH1397 or sha:SH1857 or sha:SH0227 or sha:SH1858 or shh:ShL2_00149 or ppd:Ppro_1027

Lipoic acid metabolism
1. ATP:lipoate adenylyltransferase (rxn15699_c), EC 2.7.7.63
   (R)-Lipoic acid + ATP => PPi + Lipoyl-AMP  (cytosol)
   Genes: shh:ShL2_01793 or elm:ELI_1701 or chy:CHY_0495 or shh:ShL2_00179
2. rxn07585 (rxn07585_c), EC 2.7.7.63
   Lipoyl-AMP + Apoprotein <=> Protein N6-(lipoyl)lysine + AMP + 2 H+  (cytosol)
   Genes: shh:ShL2_01793 or elm:ELI_1701 or chy:CHY_0495 or shh:ShL2_00179

Inositol phosphate metabolism
1. 1D-myo-Inositol 1-phosphate phosphohydrolase (rxn30897_c), EC 3.1.3.25
   Inositol 1-phosphate + H2O => L-Inositol + Phosphate  (cytosol)
   Genes: eat:EAT1b_2794 or sha:SH0746 or sha:SH1845 or shh:ShL2_02436
2. 1D-myo-Inositol 4-phosphate phosphohydrolase (rxn28169_c), EC 3.1.3.25
   Inositol 4-phosphate + H2O => Phosphate + L-Inositol  (cytosol)
   Genes: eat:EAT1b_2794 or sha:SH0746 or sha:SH1845 or shh:ShL2_02436

beta-alanine biosynthesis II
1. Propionate--Coa Ligase (rxn28089_c), EC 6.2.1.1, 6.2.1.17
   ATP + CoA + Propionate => Propionyl-CoA + PPi + AMP + H+  (cytosol)
   Genes: sha:SH0436 or shh:ShL2_01077 or lok:Loa_02491

Synthesis and degradation of ketone bodies
1. Hydroxymethylglutaryl Coa Synthase, Mitochondrial (rxn30395_c), EC 2.3.3.10, 4.1.3.5
   Acetoacetyl-CoA + H2O + Acetyl-CoA => HMG-CoA + CoA + H+  (cytosol)
   Genes: sha:SH0508 or sscu:CEP64_13570

Styrene degradation
1. rxn03704 (rxn03704_c), EC 1.13.11.2
   3-Vinylcatechol + O2 => 2-Hydroxy-6-oxoocta-2,4,7-trienoate + H+  (cytosol)
   Genes: sha:SH0549 or sha:SH1720
2. Acrylamidase (rxn38278_c), EC 3.5.1.4
   Acrylamide + H2O => Acrylate + NH3  (cytosol)
   Genes: lagg:B0E33_10030 or vei:Veis_0353

Biosynthesis of unsaturated fatty acids
1. rxn07573 (rxn07573_c), EC 1.1.1.-
   3-Oxostearoyl-CoA + NADPH + H+ <=> 3-Hydroxystearoyl-CoA + NADP  (cytosol)
   Genes: pcag:NCTC12856_01587 or mby:MSBRM_2104 or sha:SH1633 or pfib:PI93_015370 or mfun:GXM21_03100 or sha:SH1683

cyanate degradation
1. Carbonic acid hydro-lyase (rxn37640_c), EC 4.2.1.1
   H+ + H2CO3 <=> H2O + CO2  (cytosol)
   Genes: alg:AQULUS_11450 or fre:Franean1_5226

Carbon fixation in photosynthetic organisms
1. Transketolase, Putative (rxn31366_c), EC 2.2.1.1
   D-fructose-6-phosphate + Glyceraldehyde3-phosphate <=> D-Xylulose5-phosphate + D-Erythrose4-phosphate  (cytosol)
   Genes: shh:ShL2_01442 or apv:Apar_0129
2. Sedoheptulose 1,7-Bisphosphate D-Glyceraldehyde-3-Phosphate-Lyase (rxn31868_c), EC 4.1.2.-, 4.1.2.13
   Glycerone-phosphate + D-Erythrose4-phosphate <=> Sedoheptulose 1,7-bisphosphate  (cytosol)
   Genes: sha:SH0910 or sha:SH0450

molybdenum cofactor biosynthesis
1. ATP:molybdopterin adenylyltransferase (rxn16574_c), EC 2.7.7.75
   Molybdopterin + ATP <=> 5'-O-{[({[(5aR,8R,9aR)-2-amino-4-oxo-6-sulfanyl-7-sulfido-3,5,5a,8,9a,10-hexahydro-4H-pyrano[3,2-g]pteridin-8-yl]methoxy}phosphinato)oxy]phosphinato}adenosine + PPi  (cytosol)
   Genes: sha:SH0777
2. Adenylyl-Molybdopterin:Molybdate Molybdate Transferase (Amp-Forming) (rxn16583_c), EC 2.10.1.1
   Molybdate + 5'-O-{[({[(5aR,8R,9aR)-2-amino-4-oxo-6-sulfanyl-7-sulfido-3,5,5a,8,9a,10-hexahydro-4H-pyrano[3,2-g]pteridin-8-yl]methoxy}phosphinato)oxy]phosphinato}adenosine + H+ <=> Mo-molybdopterin + H2O + AMP  (cytosol)
   Genes: aai:AARI_04680 or iva:Isova_2221 or sha:SH0779

base-degraded thiamine salvage
1. 4-amino-5-aminomethyl-2-methylpyrimidine aminohydrolase (rxn16839_c), EC 3.5.99.2
   NH3 + Toxopyrimidine => (4-amino-2-methylpyrimidin-5-yl)methanaminium + H2O + H+  (cytosol)
   Genes: sha:SH0940

Biosynthesis of ansamycins
1. 1-deoxy-1-imino-D-erythrose 4-phosphate synthase (rxn38499_c), EC 2.2.1.1
   Aminofructose 6-phosphate + ribose-5-phosphate <=> Iminoerythrose 4-phosphate + Sedoheptulose7-phosphate  (cytosol)
   Genes: shh:ShL2_01442 or apv:Apar_0129

superpathway of seleno-compound metabolism
1. O3-Acetyl-L-serine acetate-lyase (adding hydrogen sulfide) (rxn35480_c), EC 2.5.1.47
   O-Acetyl-L-serine + Selenide <=> Acetate + Selenocysteine  (cytosol)
   Genes: laca:LAC1533_0130 or sha:SH2497

superpathway of cytosolic glycolysis (plants), pyruvate dehydrogenase and TCA cycle
1. 2-Oxoglutarate dehydrogenase complex (rxn17745_c), EC 1.2.1.M9, 1.2.4.2, 1.8.1.4
   NAD + CoA + 2-Oxoglutarate <=> NADH + CO2 + Succinyl-CoA  (cytosol)
   Genes: sha:SH1856 or shh:ShL2_00146 or sha:SH1492 or sha:SH1397 or sha:SH0227 or sha:SH1493

Carbon fixation pathways in prokaryotes
1. Propanoyl-Coa:Nadp+ 2-Oxidoreductase, Nucleus (rxn35427_c), EC 1.3.1.-, 1.3.1.84
   NADP + Propionyl-CoA <=> NADPH + H+ + Acrylyl-CoA  (cytosol)
   Genes: sha:SH0683

ribose phosphorylation
1. D-Ribose Pyranase (rxn11775_c), EC 5.-.-.-, 5.4.99.-, 5.4.99.62
   Ribose <=> beta-D-Ribofuranose  (cytosol)
   Genes: sha:SH0176

glycerol degradation V
1. Phosphoenolpyruvate:glycerone phosphotransferase (rxn00745_c), EC 2.7.1.121
   Glycerone + Phosphoenolpyruvate => Pyruvate + Glycerone-phosphate  (cytosol)
   Genes: sha:SH2243 or shh:ShL2_02090 or sha:SH2244 or cai:Caci_1098

enterobacterial common antigen biosynthesis
1. Udp-N-Acetyl-D-Glucosamine:Undecaprenyl-Phosphate N-Acetyl-D-Glucosamine Phosphotransferase (rxn08040_c), EC 2.7.8.33
   UDP-N-acetylglucosamine + Undecaprenylphosphate <=> Undecaprenyl diphospho N-acetyl-glucosamine + UMP  (cytosol)
   Genes: sha:SH2144

Caprolactam degradation
1. epsilon-Caprolactone lactonohydrolase (rxn02663_c), EC 3.1.1.-, 3.1.1.17
   2-Oxepanone + H2O => 6-Hydroxyhexanoate + H+  (cytosol)
   Genes: seq:SZO_15360 or lyg:C1N55_02070 or sez:Sez_0446

Sphingolipid metabolism
1. Sulfatide sulfohydrolase (rxn06798_c), EC 3.1.6.1, 3.1.6.8
   Sulfatide + H2O <=> Cerebroside + Sulfate + H+  (cytosol)
   Genes: vir:X953_15095
2. Sphinganine Nadp 3 Oxidoreductase (rxn31436_c), EC 1.1.1.102
   Sphinganine + NADP <=> 3-Dehydrosphinganine + NADPH + H+  (cytosol)
   Genes: flm:MY04_4436

Naphthalene degradation
1. Alcohol:Nad+ Oxidoreductase (rxn31891_c), EC 1.1.1.1
   (2-Naphthyl)methanol + NAD <=> 2-Naphthaldehyde + NADH + H+  (cytosol)
   Genes: sha:SH0373 or efa:EF0111 or std:SPPN_10495 or reh:H16_B1699
2. 1-Hydroxymethylnaphthalene:Nad+ Oxidoreductase (rxn04726_c), EC 1.1.1.1
   1-Naphthalenemethanol + NAD <=> 1-Naphthaldehyde + NADH + H+  (cytosol)
   Genes: sha:SH0373 or efa:EF0111 or std:SPPN_10495 or reh:H16_B1699

Tyrosine metabolism
1. 3,4-Dihydroxyphenylglycolaldehyde Reductase (rxn38318_c), EC 1.1.1.1
   3,4-Dihydroxymandelaldehyde + NADH + H+ <=> 3,4-Dihydroxyphenylethyleneglycol + NAD  (cytosol)
   Genes: sha:SH0373 or efa:EF0111 or std:SPPN_10495 or reh:H16_B1699
2. 3-Fumarylpyruvate Fumarylhydrolase (rxn00801_c), EC 3.7.1.-, 3.7.1.20, 3.7.1.5
   3-Fumarylpyruvate + H2O => Pyruvate + H+ + Fumarate  (cytosol)
   Genes: gsr:GS3922_09205

Retinol metabolism
1. Retinol Dehydrogenase (rxn32074_c), EC 1.1.1.1, 1.1.1.105
   Retinol + NAD <=> Retinal + NADH + H+  (cytosol)
   Genes: sha:SH0373 or efa:EF0111 or std:SPPN_10495 or reh:H16_B1699

Phosphonate and phosphinate metabolism
1. acetyl-CoA:demethylphosphinothricin N-acetyltransferase (rxn14043_c), EC 2.3.1.-, 2.3.1.183
   Demethylphosphinothricin + Acetyl-CoA <=> N-Adpt + CoA + H+  (cytosol)
   Genes: mmw:Mmwyl1_0493

citrate lyase activation
1. Atp:3'-Dephospho-Coa 5-Triphosphoribosyltransferase (rxn09320_c), EC 2.4.2.52, 2.7.8.25
   Dephospho-CoA + ATP <=> 2'-(5''-triphosphoribosyl)-3'-dephospho-CoA + Adenine  (cytosol)
   Genes: auh:AWM75_07060

C5-Branched dibasic acid metabolism
1. Itaconate--CoA ligase (ADP-forming) (rxn30152_c), EC 6.2.1.5
   Itaconate + ATP + CoA <=> Itaconyl-CoA + ADP + Phosphate  (cytosol)
   Genes: sha:SH1667 or sha:SH1668

Butirosin and neomycin biosynthesis
1. FMN reductase (rxn13939_c), EC 1.5.1.-, 1.5.1.29, 1.5.1.38
   NADPH + FMN + H+ <=> FMNH2 + NADP  (cytosol)
   Genes: shh:ShL2_02365 or ava:Ava_2443

trehalose degradation I (low osmolarity)
1. R06113 (rxn15074_c), EC 3.2.1.122, 3.2.1.93
   H2O + Trehalose 6-phosphate <=> beta-D-Glucose + beta-D-Glucose 6-phosphate  (cytosol)
   Genes: sha:SH2537

Aminoacyl-tRNA biosynthesis
1. Glu-Trna(Gln):L-Glutamine Amido-Ligase(Adp-Forming) (rxn10534_c), EC 6.3.5.7
   Glu-tRNA(Gln) + H2O + ATP + L-Glutamine <=> Gln-tRNA(Gln) + ADP + Phosphate + L-Glutamate + H+  (cytosol)
   Genes: sha:SH1052 or sha:SH1051 or sha:SH1053
2. Asp-tRNA(Asn):L-glutamine amido-ligase (ADP-forming) (rxn11595_c), EC 6.3.5.6
   Asn-tRNA(Asn) + ADP + Phosphate + L-Glutamate + 2 H+ <=> Asp-tRNA(Asn) + H2O + ATP + L-Glutamine  (cytosol)
   Genes: sha:SH1052 or sha:SH1051 or sha:SH1053

Arachidonic acid metabolism
1. Glutathione: 15-HPETE oxidoreductase (rxn04841_c), EC 1.11.1.9
   15(S)-HPETE + 2 GSH => 15(S)-HETE + H2O + Oxidized glutathione  (cytosol)
   Genes: shh:ShL2_01538
2. Glutathione: 5-HPETE oxidoreductase (rxn04840_c), EC 1.11.1.9
   5(S)-HPETE + 2 GSH => 5-HETE + H2O + Oxidized glutathione  (cytosol)
   Genes: shh:ShL2_01538

Polyketide sugar unit biosynthesis
1. S-Adenosyl-L-Methionine:Dtdp-3-Amino-3,4,6-Trideoxy-Alpha-D-Glucopyranose 3-N,N-Dimethyltransferase (rxn03814_c), EC 2.1.1.234
   dTDP-3-amino-3,4,6-trideoxy-alpha-D-glucose + 2 S-Adenosyl-L-methionine => dTDP-alpha-D-desosamine + 2 S-Adenosyl-homocysteine + 2 H+  (cytosol)
   Genes: ag:AAG13912

Steroid biosynthesis
1. Farnesyl-diphosphate:farnesyl-diphosphate farnesyltransferase (rxn37933_c), EC 2.5.1.-, 2.5.1.103, 2.5.1.21
   2 Farnesyldiphosphate => PPi + H+ + Presqualene diphosphate  (cytosol)
   Genes: sha:SH0490

Ether lipid metabolism
1. R07385 (rxn33140_c), EC 3.1.4.4
   Plasmenylethanolamine + H2O <=> 2-Acyl-1-(1-alkenyl)-sn-glycero-3-phosphate + H+ + Aminoethanol  (cytosol)
   Genes: fsi:Flexsi_0525

Fluorobenzoate degradation
1. 5-fluoromuconolactone lactonohydrolase (rxn07908_c), EC 3.1.1.45
   5-Fluoromuconolactone + H2O <=> F- + 2 H+ + Maleylacetate  (cytosol)
   Genes: llu:AKJ09_01258
2. 4-fluoromuconolactone lactonohydrolase (rxn07909_c), EC 3.1.1.45
   4-Fluoromuconolactone + H2O <=> 2 H+ + F- + Maleylacetate  (cytosol)
   Genes: llu:AKJ09_01258

Toluene degradation
1. Dienelactone Hydrolase (rxn16084_c), EC 3.1.1.45
   2-Chloro-5-methyl-cis-dienelactone + H2O <=> 2-Chloro-5-methylmaleylacetate + H+  (cytosol)
   Genes: llu:AKJ09_01258
2. Dienelactone Hydrolase (rxn16082_c), EC 3.1.1.45
   3-Chloro-2-methylmaleylacetate + H+ => 3-Chloro-2-methyldienelactone + H2O  (cytosol)
   Genes: llu:AKJ09_01258

Steroid degradation
1. epiandrosterone:NAD+ oxidoreductase (rxn16803_c), EC 1.1.1.51
   Epiandrosterone + NAD <=> Androstanedione + NADH + H+  (cytosol)
   Genes: thd:BHV28_12810
2. Dehydroepiandrosterone:Nad+ Oxidoreductase (rxn16804_c), EC 1.1.1.145, 1.1.1.51
   NAD + DHA <=> 5-Androstene-3,17-dione + NADH + H+  (cytosol)
   Genes: thd:BHV28_12810

dTDP-3-acetamido-alpha-D-fucose biosynthesis
1. acetyl-CoA:dTDP-3-amino-3,6-dideoxy-alpha-D-galactopyranose 3-N-acetyltransferase (rxn16713_c), EC 2.3.1.197
   dTDP-3-amino-3,6-dideoxy-alpha-D-galactopyranose + Acetyl-CoA => dTDP-3-N-acetyl-alpha-D-fucosamine + CoA + H+  (cytosol)
   Genes: ag:AAS55721

nitrogen fixation I (ferredoxin)
1. NITROGENASE-RXN (rxn20289_c), EC 1.18.6.1
   8 Reduced-ferredoxins + 16 H2O + 16 ATP + N2 <=> 8 Oxidized-ferredoxins + 16 ADP + 16 Phosphate + 2 NH3 + 6 H+ + H2  (cytosol)

iron reduction and absorption
1. RXN-9458.ce (rxn25583_c)
   2 Fe2+ [extracellular] <=> 2 Fe2+ [cytosol]

L-lysine biosynthesis I
1. L-Aspartate-4-Semialdehyde Hydro-Lyase (Adding Pyruvate And Cyclizing) (rxn01644_c), EC 4.2.1.52
   Pyruvate + L-Aspartate4-semialdehyde => Dihydrodipicolinate + 2 H2O + H+  (cytosol)

nitrate reduction I (denitrification)
1. nitrate transport in via nitrite antiport (rxn10177_c)
   Nitrite [extracellular] + Nitrate [extracellular] <=> Nitrite [cytosol] + Nitrate [cytosol]

poly(ribitol phosphate) wall teichoic acid biosynthesis I (B. subtilis)
1. Udp-N-Acetyl-D-Mannosamine:N-Acetyl-Beta-D-Glucosaminyldiphosphoundecaprenol Beta-1,4-N-Acetylmannosaminyltransferase (rxn03852_c), EC 2.4.1.187
   Undecaprenyl diphospho N-acetyl-glucosamine + UDP-N-acetyl-D-mannosamine <=> N-Acetyl-beta-D-mannosaminyl-1,4-N-acetyl-D- glucosaminyldiphosphoundecaprenol + UDP  (cytosol)

rubber biosynthesis
1. Farnesyl Diphosphate:Isopentenyl Diphosphate Farnesyl Cistransferase (rxn03843_c), EC 2.5.1.-
   Isopentenyldiphosphate + Farnesyldiphosphate => trans,trans,cis-Geranylgeranyl diphosphate + PPi + H+  (cytosol)

L-methionine biosynthesis IV (archaea)
1. rxn41427_c, EC 2.8.1.m
   3 H+ + H2S + L-Aspartate4-semialdehyde + 2 Reduced-ferredoxins <=> H2O + Homocysteine + 2 Oxidized-ferredoxins  (cytosol)

hydrogen production I
1. bifurcating [FeFe] hydrogenase (rxn22535_c), EC 1.12.1.4
   NAD + 2 H2 + 2 Oxidized-ferredoxins <=> NADH + 3 H+ + 2 Reduced-ferredoxins  (cytosol)

capsaicin biosynthesis
1. RXN-8926 (rxn25238_c)
   3 H2O + H+ + Isobutyryl-CoA + 2 Malonyl-acyl-carrierprotein- <=> (E)-8-methyl-6-nonenoate + 4 O2 + CoA + 2 ACP  (cytosol)
2. rxn41088_c
   9 NADPH + 8 H+ + Isobutyryl-CoA + 2 Malonyl-acyl-carrierprotein- <=> 5 H2O + 9 NADP + CoA + 2 ACP + (E)-8-methyl-6-nonenoate  (cytosol)

nitrite-dependent anaerobic methane oxidation
1. R09996 (rxn16842_c)
   2 NO <=> O2 + N2  (cytosol)